filtered-Reactions.tbl (DriesClose/Validation-PaRMMoSaHN): phenylethanol biosynthesis
Organism: an organism or community that the file does not name
17 reactions and 5 genes.

- NAD + Ethanol <-> H+ + NADH + Acetaldehyde in the cytosol. Ethanol:NAD+ oxidoreductase (EC 1.1.1.1), encoded by MAHDIM_12250.
- NAD + Glycerol <-> H+ + NADH + D-Glyceraldehyde in the cytosol. Glycerol:NAD+ oxidoreductase (EC 1.1.1.1), encoded by MAHDIM_01965 or MAHDIM_02315 or MAHDIM_07010 or MAHDIM_10890 or MAHDIM_12250.
- NAD + Retinol <-> H+ + NADH + Retinal in the cytosol. Retinol:NAD+ oxidoreductase (EC 1.1.1.1), encoded by MAHDIM_12250.
- H+ + NADH + Propanal <-> NAD + Optal in the cytosol. Propane-1,3-diol:NAD+ 1-oxidoreductase (EC 1.1.1.1), encoded by MAHDIM_12250.
- NAD + 2-phenylethanol <-> H+ + NADH + alpha-Tolualdehyde in the cytosol. Phenylethylalcohol:NAD+ oxidoreductase (EC 1.1.1.1), encoded by MAHDIM_12250.
- NAD + Tyrosol <-> H+ + NADH + 4-Hydroxyphenylacetaldehyde in the cytosol. 4-Hydroxyphenylethanol:NAD+ oxidoreductase (EC 1.1.1.1), encoded by MAHDIM_12250.
- NAD + 5beta-Cholestane-3alpha,7alpha,26-triol <-> H+ + NADH + 3alpha,7alpha-Dihydroxy-5beta-cholestan-26-al in the cytosol. rxn03282 (EC 1.1.1.1), encoded by MAHDIM_12250.
- NAD + 3,4-Dihydroxyphenylethyleneglycol <-> H+ + NADH + 3,4-Dihydroxymandelaldehyde in the cytosol. 3,4-Dihydroxyphenylethyleneglycol:NAD+ oxidoreductase (EC 1.1.1.1), encoded by MAHDIM_12250.
- NAD + Isoamyl alcohol <-> H+ + NADH + 3-Methylbutanal in the cytosol. 3-Methylbutanol:NAD(P) oxidoreductase (EC 1.1.1.1), encoded by MAHDIM_12250.
- NAD + 1-Naphthalenemethanol <-> H+ + NADH + 1-Naphthaldehyde in the cytosol. 1-hydroxymethylnaphthalene:NAD+ oxidoreductase (EC 1.1.1.1), encoded by MAHDIM_12250.
- NAD + (2-Naphthyl)methanol <-> H+ + NADH + 2-Naphthaldehyde in the cytosol. (2-naphthyl)methanol:NAD+ oxidoreductase (EC 1.1.1.1), encoded by MAHDIM_12250.
- H+ + NADH + Chloral hydrate -> H2O + NAD + Trichloroethanol in the cytosol. Trichloroethanol:NAD+ oxidoreductase (EC 1.1.1.1), encoded by MAHDIM_12250.
- H+ + NADH + Aldophosphamide <-> NAD + Alcophosphamide in the cytosol. alcophosphamide:NAD+ oxidoreductase (EC 1.1.1.1), encoded by MAHDIM_12250.
- NAD + 2-Phenyl-1,3-propanediol monocarbamate <-> H+ + NADH + 3-Carbamoyl-2-phenylpropionaldehyde in the cytosol. 2-phenyl-1,3-propanediol monocarbamate:NAD+ oxidoreductase (EC 1.1.1.1), encoded by MAHDIM_12250.
- NAD + 4-Hydroxy-5-phenyltetrahydro-1,3-oxazin-2-one <-> H+ + NADH + 5-Phenyl-1,3-oxazinane-2,4-dione in the cytosol. 4-hydroxy-5-phenyltetrahydro-1,3-oxazin-2-one:NAD+ oxidoreductase (EC 1.1.1.1), encoded by MAHDIM_12250.
- NAD + trans-3-Chloro-2-propene-1-ol <-> H+ + NADH + 3-Chloroallyl aldehyde in the cytosol. trans-3-Chloro-2-propene-1-ol:NAD+ oxidoreductase (EC 1.1.1.1), encoded by MAHDIM_12250.
- NAD + cis-3-Chloro-2-propene-1-ol <-> H+ + NADH + cis-3-Chloroallyl aldehyde in the cytosol. cis-3-Chloro-2-propene-1-ol:NAD+ oxidoreductase (EC 1.1.1.1), encoded by MAHDIM_12250.